guanosine nucleotides degradation II in an organism or community that the file does not name
Subsystem of output_orthofinder_from_LF82 (PaulineGHG/aucomana), a genome-scale metabolic model of an organism or community that the file does not name. It holds 3 reactions and 6 genes.

1. Guanine deaminase
   H+ + H2O + guanine → ammonium + xanthine  (cytosol)
   Genes: EC042_3095

2. Xanthine dehydrogenase
   xanthine + H2O + NAD+ ⇌ urate + NADH + H+  (cytosol)
   Genes: (EC042_3077) or (EC042_3079) or (EC042_3078)

3. 5'-nucleotidase yfbR
   GMP + H2O → guanosine + phosphate  (cytosol)
   Genes: (EC042_2532) or (EC042_4870)